Nucleotide salvage pathway in Streptococcus pneumoniae GA49138
Subsystem of AGORA2 Streptococcus pneumoniae GA49138, a genome-scale metabolic model of Streptococcus pneumoniae GA49138, version 2.01. It holds 4 reactions and 4 genes.

reaction | equation | compartment | EC | gene rule | PMID
Adenine Phosphoribosyltransferase | Adenine + 5-Phospho-alpha-D-ribose 1-diphosphate → AMP + Diphosphate | cytosol | 2.4.2.7, 2.4.2.8 | SPAR110_RS10375 | -
Guanine Phosphoribosyltransferase | Guanine + 5-Phospho-alpha-D-ribose 1-diphosphate → GMP + Diphosphate | cytosol | 2.4.2.22, 2.4.2.7, 2.4.2.8 | SPAR110_RS13965 | -
Hypoxanthine Phosphoribosyltransferase (Hypoxanthine) | Hypoxanthine + 5-Phospho-alpha-D-ribose 1-diphosphate → IMP + Diphosphate | cytosol | 2.4.2.8 | SPAR110_RS13965 | -
uracil phosphoribosyltransferase | 5-Phospho-alpha-D-ribose 1-diphosphate + uracil → Diphosphate + UMP | cytosol | 2.4.2.9 | SPAR110_RS09035 and (SPAR110_RS06600 or SPAR110_RS09035) | -

Genes: SPAR110_RS10375, SPAR110_RS13965, SPAR110_RS09035, SPAR110_RS06600